# Metabolic pathways - Lacticaseibacillus paracasei LOCK919 (part 3 of 5)
KEGG pathway lcl01100
Organism: Lacticaseibacillus paracasei LOCK919 (Prokaryotes > Bacteria > Bacilli > Lacticaseibacillus)
Genes are placed on KEGG's reference pathway by orthology. The organism may not use every step.

## Further reactions
D-Glycerate <=> 2-Phospho-D-glycerate. D-Glycerate + ATP <=> 2-Phospho-D-glycerate + ADP (R08572, EC 2.7.1.165). Catalysed by glycerate 2-kinase: LOCK919_0456.
L-Glutamate <=> L-Glutamyl-tRNA(Glu). tRNA(Glu) + L-Glutamate + ATP <=> L-Glutamyl-tRNA(Glu) + Diphosphate + AMP (R05578, EC 6.1.1.24). Catalysed by nondiscriminating glutamyl-tRNA synthetase: LOCK919_2549.
Coproporphyrinogen III <=> Protoporphyrinogen IX. Coproporphyrinogen III + 2 S-Adenosyl-L-methionine <=> Protoporphyrinogen IX + 2 CO2 + 2 L-Methionine + 2 5'-Deoxyadenosine (R06895, EC 1.3.98.3). Catalysed by oxygen-independent coproporphyrinogen III oxidase: LOCK919_1738.
Protoporphyrin <=> Heme. Protoporphyrin + Fe2+ <=> Heme + 2 H+ (R00310, EC 4.98.1.1). Catalysed by protoporphyrin/coproporphyrin ferrochelatase: LOCK919_2154.
2-Phosphoglycolate <=> Glycolate. 2-Phosphoglycolate + H2O <=> Glycolate + Orthophosphate (R01334, EC 3.1.3.18). Catalysed by phosphoglycolate phosphatase: LOCK919_0858.
Glycolate + Oxygen <=> Glyoxylate + Hydrogen peroxide (R00475, EC 1.1.3.15). Catalysed by glycolate dehydrogenase FAD-linked subunit: LOCK919_2546.
Glyoxylate + L-Glutamate <=> 2-Oxoglutarate + Glycine. Glycine + 2-Oxoglutarate <=> Glyoxylate + L-Glutamate (R00372, EC 2.6.1.-). Catalysed by 2-aminoadipate transaminase: LOCK919_2872.
Glyoxylate <=> Glycine. L-Alanine + Glyoxylate <=> Pyruvate + Glycine (R00369, EC 2.6.1.-). Catalysed by 2-aminoadipate transaminase: LOCK919_2872.
Glycine <=> Ammonia. Glycine + Tetrahydrofolate + NAD+ <=> 5,10-Methylenetetrahydrofolate + Ammonia + CO2 + NADH + H+ (R01221, EC 1.4.1.27). Catalysed by dihydrolipoyl dehydrogenase: LOCK919_1492, LOCK919_1621.
Uridine <=> alpha-D-Ribose 1-phosphate. Uridine + Orthophosphate <=> Uracil + alpha-D-Ribose 1-phosphate (R01876, EC 2.4.2.2). Catalysed by pyrimidine-nucleoside phosphorylase: LOCK919_2384.
D-Ribulose 1-phosphate <=> Glycerone phosphate. D-Ribulose 1-phosphate <=> Glycerone phosphate + Glycolaldehyde (R12696, EC 4.1.2.17). Catalysed by L-fuculose-phosphate aldolase: LOCK919_2898.
Riboflavin <=> FMN. ATP + Riboflavin <=> ADP + FMN (R00549, EC 2.7.1.26). Catalysed by riboflavin kinase / FMN adenylyltransferase: LOCK919_1739.
FMN <=> FAD. ATP + FMN <=> Diphosphate + FAD (R00161, EC 2.7.7.2). Catalysed by riboflavin kinase / FMN adenylyltransferase: LOCK919_1739.
Adenylyl-[sulfur-carrier protein] <=> Thiocarboxy-[sulfur-carrier protein]. [Enzyme]-S-sulfanylcysteine + Adenylyl-[sulfur-carrier protein] + Reduced acceptor <=> AMP + Thiocarboxy-[sulfur-carrier protein] + [Enzyme]-cysteine + Acceptor (R07461, EC 2.8.1.4). Catalysed by tRNA uracil 4-sulfurtransferase: LOCK919_1426.
4-Amino-5-hydroxymethyl-2-methylpyrimidine diphosphate + 2-(2-Carboxy-4-methylthiazol-5-yl)ethyl phosphate <=> Thiamin monophosphate. 4-Amino-5-hydroxymethyl-2-methylpyrimidine diphosphate + 2-(2-Carboxy-4-methylthiazol-5-yl)ethyl phosphate <=> Thiamin monophosphate + Diphosphate + CO2 (R10712, EC 2.5.1.3). Catalysed by thiamine-phosphate pyrophosphorylase: LOCK919_0339.
1,4-Dihydroxy-2-naphthoate + all-trans-Polyprenyl diphosphate <=> Demethylmenaquinol. all-trans-Polyprenyl diphosphate + 1,4-Dihydroxy-2-naphthoate <=> Demethylmenaquinol + Diphosphate + CO2 (R10757, EC 2.5.1.74). Catalysed by 1,4-dihydroxy-2-naphthoate polyprenyltransferase: LOCK919_2343, LOCK919_2531.
Xylitol <=> D-Xylulose. Xylitol + NAD+ <=> D-Xylulose + NADH + H+ (R01896, EC 1.1.1.14). Catalysed by L-iditol 2-dehydrogenase: LOCK919_3018.
D-Xylulose <=> D-Xylulose 5-phosphate. ATP + D-Xylulose <=> ADP + D-Xylulose 5-phosphate (R01639, EC 2.7.1.17). Catalysed by xylulokinase: LOCK919_0182.
N-Succinyl-LL-2,6-diaminoheptanedioate <=> LL-2,6-Diaminoheptanedioate. N-Succinyl-LL-2,6-diaminoheptanedioate + H2O <=> Succinate + LL-2,6-Diaminoheptanedioate (R02734, EC 3.5.1.18). Catalysed by succinyl-diaminopimelate desuccinylase: LOCK919_1355, LOCK919_1964.
Cob(II)yrinate a,c diamide <=> Adenosyl cobyrinate a,c diamide. 2 ATP + 2 Cob(II)yrinate a,c diamide + [Reduced NADPH---hemoprotein reductase] <=> 2 Triphosphate + 2 Adenosyl cobyrinate a,c diamide + [Oxidized NADPH---hemoprotein reductase] (R12184, EC 2.5.1.17). Catalysed by cob(I)alamin adenosyltransferase: LOCK919_2522.
Coproporphyrin III <=> Fe-coproporphyrin III. Fe-coproporphyrin III + 2 H+ <=> Coproporphyrin III + Fe2+ (R11329, EC 4.99.1.9). Catalysed by protoporphyrin/coproporphyrin ferrochelatase: LOCK919_2154.
Nicotinate D-ribonucleotide <=> Deamino-NAD+. ATP + Nicotinate D-ribonucleotide <=> Diphosphate + Deamino-NAD+ (R03005, EC 2.7.7.18). Catalysed by nicotinate-nucleotide adenylyltransferase: LOCK919_1858.
Deamino-NAD+ <=> NAD+. ATP + Deamino-NAD+ + Ammonia <=> AMP + Diphosphate + NAD+ (R00189, EC 6.3.1.5). Catalysed by NAD+ synthase: LOCK919_1975.
L-Leucine <=> 4-Methyl-2-oxopentanoate. L-Leucine + 2-Oxoglutarate <=> 4-Methyl-2-oxopentanoate + L-Glutamate (R01090, EC 2.6.1.42). Catalysed by branched-chain amino acid aminotransferase: LOCK919_2205.
4-Methyl-2-oxopentanoate + Thiamin diphosphate <=> 3-Methyl-1-hydroxybutyl-ThPP + CO2 (R07601, EC 1.2.4.4). Catalysed by 2-oxoisovalerate dehydrogenase E1 component subunit alpha: LOCK919_1620; 2-oxoisovalerate dehydrogenase E1 component subunit beta: LOCK919_1619.
3-Methyl-1-hydroxybutyl-ThPP + Enzyme N6-(lipoyl)lysine <=> [Dihydrolipoyllysine-residue (2-methylpropanoyl)transferase] S-(3-methylbutanoyl)dihydrolipoyllysine + Thiamin diphosphate (R07602, EC 1.2.4.4). Catalysed by 2-oxoisovalerate dehydrogenase E1 component subunit alpha: LOCK919_1620; 2-oxoisovalerate dehydrogenase E1 component subunit beta: LOCK919_1619.
[Dihydrolipoyllysine-residue (2-methylpropanoyl)transferase] S-(3-methylbutanoyl)dihydrolipoyllysine <=> 3-Methylbutanoyl-CoA + Enzyme N6-(dihydrolipoyl)lysine. 3-Methylbutanoyl-CoA + Enzyme N6-(dihydrolipoyl)lysine <=> CoA + [Dihydrolipoyllysine-residue (2-methylpropanoyl)transferase] S-(3-methylbutanoyl)dihydrolipoyllysine (R04097, EC 2.3.1.168). Catalysed by 2-oxoisovalerate dehydrogenase E2 component (dihydrolipoyl transacylase): LOCK919_1618.
Enzyme N6-(dihydrolipoyl)lysine <=> Enzyme N6-(lipoyl)lysine. Enzyme N6-(dihydrolipoyl)lysine + NAD+ <=> Enzyme N6-(lipoyl)lysine + NADH + H+ (R07618, EC 1.8.1.4). Catalysed by dihydrolipoyl dehydrogenase: LOCK919_1492, LOCK919_1621.
D-Fructose 6-phosphate <=> D-Mannose 6-phosphate. D-Mannose 6-phosphate <=> D-Fructose 6-phosphate (R00772, EC 5.3.1.8). Catalysed by mannose-6-phosphate isomerase: LOCK919_0306.
4-(Cytidine 5'-diphospho)-2-C-methyl-D-erythritol <=> 2-Phospho-4-(cytidine 5'-diphospho)-2-C-methyl-D-erythritol. 4-(Cytidine 5'-diphospho)-2-C-methyl-D-erythritol + ATP <=> 2-Phospho-4-(cytidine 5'-diphospho)-2-C-methyl-D-erythritol + ADP (R05634, EC 2.7.1.148). Catalysed by 4-diphosphocytidyl-2-C-methyl-D-erythritol kinase: LOCK919_2811.
Anthraniloyl-CoA <=> 2-Methylquinolin-4-ol. Anthraniloyl-CoA + 2 Malonyl-CoA <=> 2-Methylquinolin-4-ol + 3 CO2 + 3 CoA (R12049, EC 2.3.1.-). Catalysed by acyl carrier protein: LOCK919_1784, LOCK919_2293.
Indoleglycerol phosphate <=> Indole. Indoleglycerol phosphate <=> Indole + D-Glyceraldehyde 3-phosphate (R02340, EC 4.2.1.20). Catalysed by tryptophan synthase alpha chain: LOCK919_0080; tryptophan synthase beta chain: LOCK919_0081.
2-Dehydropantoate <=> (R)-Pantoate. (R)-Pantoate + NADP+ <=> 2-Dehydropantoate + NADPH + H+ (R02472, EC 1.1.1.169). Catalysed by 2-dehydropantoate 2-reductase: LOCK919_1617.
5,10-Methylenetetrahydrofolate <=> 5-Methyltetrahydrofolate. 5-Methyltetrahydrofolate + NAD+ <=> 5,10-Methylenetetrahydrofolate + NADH + H+ (R07168, EC 1.5.1.54). Catalysed by methylenetetrahydrofolate reductase (NADH): LOCK919_0708.
D-Galactonate <=> 2-Dehydro-3-deoxy-D-galactonate. D-Galactonate <=> 2-Dehydro-3-deoxy-D-galactonate + H2O (R03033, EC 4.2.1.6). Catalysed by galactonate dehydratase: LOCK919_0417, LOCK919_2884.
Adenosine <=> Inosine. Adenosine + H2O <=> Inosine + Ammonia (R01560, EC 3.5.4.4). Catalysed by adenosine deaminase: LOCK919_2385.
Inosine <=> Hypoxanthine. Inosine + Orthophosphate <=> Hypoxanthine + alpha-D-Ribose 1-phosphate (R01863, EC 2.4.2.1). Catalysed by purine-nucleoside phosphorylase: LOCK919_0293.
Thiamin monophosphate <=> Thiamine. Thiamin monophosphate + H2O <=> Thiamine + Orthophosphate (R02135, EC 3.1.3.100). Catalysed by ribosome biogenesis GTPase / thiamine phosphate phosphatase: LOCK919_1792.
Thiamine <=> Thiamin diphosphate. ATP + Thiamine <=> AMP + Thiamin diphosphate (R00619, EC 2.7.6.2). Catalysed by thiamine pyrophosphokinase: LOCK919_1790.
L-Threonine <=> 2-Oxobutanoate. L-Threonine <=> 2-Oxobutanoate + Ammonia (R00996, EC 4.3.1.19). Catalysed by threonine dehydratase: LOCK919_2354.
(Gal)1 (GlcNAc)2 (S)1 <=> (Gal)1 (GlcNAc)1 (S)1. G13074 + H2O <=> G01391 + N-Acetyl-D-glucosamine (R07809, EC 3.2.1.52). Catalysed by hexosaminidase: LOCK919_0305.
(Gal)1 (GlcNAc)2 (S)2 <=> (Gal)1 (GlcNAc)1 (S)1. G13073 + H2O <=> G01391 + N-Acetyl-D-glucosamine 6-sulfate (R07810, EC 3.2.1.52). Catalysed by hexosaminidase: LOCK919_0305.
L-Tyrosine <=> 3-(4-Hydroxyphenyl)pyruvate. L-Tyrosine + 2-Oxoglutarate <=> 3-(4-Hydroxyphenyl)pyruvate + L-Glutamate (R00734, EC 2.6.1.9). Catalysed by histidinol-phosphate aminotransferase: LOCK919_1601, LOCK919_1611.
3-Oxopropanoate <=> Acetyl-CoA. 3-Oxopropanoate + CoA + NAD+ <=> Acetyl-CoA + CO2 + NADH + H+ (R00705, EC 1.2.1.18, 1.2.1.27). Catalysed by malonate-semialdehyde dehydrogenase (acetylating) / methylmalonate-semialdehyde dehydrogenase: LOCK919_0244.
3-Oxopropanoate <=> Acetyl-CoA. 3-Oxopropanoate + CoA + NADP+ <=> Acetyl-CoA + CO2 + NADPH + H+ (R00706, EC 1.2.1.18). Catalysed by malonate-semialdehyde dehydrogenase (acetylating) / methylmalonate-semialdehyde dehydrogenase: LOCK919_0244.
L-Serine <=> Pyruvate. L-Serine <=> Pyruvate + Ammonia (R00220, EC 4.3.1.17, 4.3.1.19). Catalysed by L-serine dehydratase: LOCK919_1378, LOCK919_1379; threonine dehydratase: LOCK919_2354.
L-Glutamate + L-Cysteine <=> gamma-L-Glutamyl-L-cysteine. ATP + L-Glutamate + L-Cysteine <=> ADP + Orthophosphate + gamma-L-Glutamyl-L-cysteine (R00894, EC 6.3.2.2). Catalysed by glutamate---cysteine ligase: LOCK919_1375.
1D-myo-Inositol 3-phosphate <=> myo-Inositol. 1D-myo-Inositol 3-phosphate + H2O <=> myo-Inositol + Orthophosphate (R01187, EC 3.1.3.25). Catalysed by myo-inositol-1(or 4)-monophosphatase: LOCK919_1495.
D-Ribulose 5-phosphate <=> D-Arabinose 5-phosphate. D-Arabinose 5-phosphate <=> D-Ribulose 5-phosphate (R01530, EC 5.3.1.13). Catalysed by arabinose-5-phosphate isomerase: LOCK919_2960.
Dihydrolipoylprotein <=> Lipoylprotein. Dihydrolipoylprotein + NAD+ <=> Lipoylprotein + NADH + H+ (R03815, EC 1.8.1.4). Catalysed by dihydrolipoyl dehydrogenase: LOCK919_1492, LOCK919_1621.
2-Oxo-2,3-dihydrofuran-5-acetate <=> 3-Oxoadipate. 2-Oxo-2,3-dihydrofuran-5-acetate + H2O <=> 3-Oxoadipate (R02991, EC 3.1.1.24). Catalysed by 3-oxoadipate enol-lactonase: LOCK919_0375.
1-Acyl-sn-glycerol 3-phosphate <=> Phosphatidate. Phosphatidate + CoA <=> 1-Acyl-sn-glycerol 3-phosphate + Acyl-CoA (R02241, EC 2.3.1.51). Catalysed by 1-acyl-sn-glycerol-3-phosphate acyltransferase: LOCK919_1760.
(S)-1-Pyrroline-5-carboxylate <=> L-Proline. L-Proline + NAD+ <=> (S)-1-Pyrroline-5-carboxylate + NADH + H+ (R01248, EC 1.5.1.2). Catalysed by pyrroline-5-carboxylate reductase: LOCK919_1981.
Chorismate <=> Prephenate (R01715, EC 5.4.99.5). Catalysed by chorismate mutase: LOCK919_1202.
Phenylpyruvate <=> L-Phenylalanine. L-Phenylalanine + 2-Oxoglutarate <=> Phenylpyruvate + L-Glutamate (R00694, EC 2.6.1.9). Catalysed by histidinol-phosphate aminotransferase: LOCK919_1601, LOCK919_1611.
Succinate semialdehyde <=> Succinate. Succinate semialdehyde + NAD+ + H2O <=> Succinate + NADH + H+ (R00713, EC 1.2.1.16). Catalysed by succinate-semialdehyde dehydrogenase / glutarate-semialdehyde dehydrogenase: LOCK919_2516.
Succinate semialdehyde <=> Succinate. Succinate semialdehyde + NADP+ + H2O <=> Succinate + NADPH + H+ (R00714, EC 1.2.1.16, 1.2.1.79). Catalysed by succinate-semialdehyde dehydrogenase / glutarate-semialdehyde dehydrogenase: LOCK919_2516.
alpha-D-Glucose 6-phosphate <=> D-Glucose 1-phosphate. D-Glucose 1-phosphate <=> alpha-D-Glucose 6-phosphate (R00959, EC 5.4.2.2). Catalysed by phosphoglucomutase: LOCK919_1094.
Phosphatidate <=> CDP-diacylglycerol. CTP + Phosphatidate <=> Diphosphate + CDP-diacylglycerol (R01799, EC 2.7.7.41). Catalysed by phosphatidate cytidylyltransferase: LOCK919_1751.
Dihydrolipoylprotein <=> Enzyme N6-(dihydrolipoyl)lysine. Dihydrolipoylprotein + Lipoyl-carrier protein E2 <=> Glycine cleavage system H + Enzyme N6-(dihydrolipoyl)lysine (R12432, EC 2.3.1.204). Catalysed by lipoyl-[GcvH]:protein N-lipoyltransferase: LOCK919_2793.
L-Ornithine <=> Putrescine. L-Ornithine <=> Putrescine + CO2 (R00670, EC 4.1.1.17). Catalysed by ornithine decarboxylase: LOCK919_1825.
UDP-N-acetyl-alpha-D-glucosamine <=> UDP-N-acetyl-D-mannosamine (R00420, EC 5.1.3.14). Catalysed by UDP-N-acetylglucosamine 2-epimerase (non-hydrolysing): LOCK919_2175.
UDP-alpha-D-galactose <=> UDP-alpha-D-galactofuranose (R00505, EC 5.4.99.9). Catalysed by UDP-galactopyranose mutase: LOCK919_2229.
D-Ribose 5-phosphate <=> 5-Phospho-alpha-D-ribose 1-diphosphate. ATP + D-Ribose 5-phosphate <=> AMP + 5-Phospho-alpha-D-ribose 1-diphosphate (R01049, EC 2.7.6.1). Catalysed by ribose-phosphate pyrophosphokinase: LOCK919_2804, LOCK919_3138.
2-Oxoadipate <=> Glutaryl-CoA. 2-Oxoadipate + CoA + NAD+ <=> Glutaryl-CoA + CO2 + NADH + H+ (R01933, EC 1.2.1.-). Catalysed by dihydrolipoyl dehydrogenase: LOCK919_1492, LOCK919_1621.
Malonyl-[acyl-carrier protein] + Hexadecanoyl-[acp] <=> 3-Oxostearoyl-[acp]. Hexadecanoyl-[acp] + Malonyl-[acyl-carrier protein] <=> 3-Oxostearoyl-[acp] + Acyl-carrier protein + CO2 (R07762, EC 2.3.1.179). Catalysed by 3-oxoacyl-[acyl-carrier-protein] synthase II: LOCK919_2289.
3-Oxostearoyl-[acp] <=> (3R)-3-Hydroxyoctadecanoyl-[acyl-carrier protein]. 3-Oxostearoyl-[acp] + NADPH + H+ <=> (3R)-3-Hydroxyoctadecanoyl-[acyl-carrier protein] + NADP+ (R07763, EC 1.1.1.100). Catalysed by 3-oxoacyl-[acyl-carrier protein] reductase: LOCK919_1063, LOCK919_2235, LOCK919_2290.
(3R)-3-Hydroxyoctadecanoyl-[acyl-carrier protein] <=> (2E)-Octadecenoyl-[acp]. (3R)-3-Hydroxyoctadecanoyl-[acyl-carrier protein] <=> (2E)-Octadecenoyl-[acp] + H2O (R07764, EC 2.3.1.-, 4.2.1.-). Catalysed by 3-hydroxyacyl-[acyl-carrier-protein] dehydratase: LOCK919_2287, LOCK919_2296.
(2E)-Octadecenoyl-[acp] <=> Octadecanoyl-[acyl-carrier protein]. (2E)-Octadecenoyl-[acp] + NADH + H+ <=> Octadecanoyl-[acyl-carrier protein] + NAD+ (R07765, EC 1.3.1.9). Catalysed by enoyl-[acyl-carrier protein] reductase II: LOCK919_2292.
Octanoic acid <=> [Lipoyl-carrier protein E2]-N6-octanoyl-L-lysine. ATP + Octanoic acid + Lipoyl-carrier protein E2 <=> [Lipoyl-carrier protein E2]-N6-octanoyl-L-lysine + AMP + Diphosphate (R12429, EC 6.3.1.20). Catalysed by lipoate---protein ligase: LOCK919_1649.
CoA <=> Acyl-carrier protein. CoA + Apo-[acyl-carrier protein] <=> Adenosine 3',5'-bisphosphate + Acyl-carrier protein (R01625, EC 2.7.8.7). Catalysed by holo-[acyl-carrier protein] synthase: LOCK919_2778.
Propanoyl-CoA <=> Propanoyl phosphate. Propanoyl-CoA + Orthophosphate <=> Propanoyl phosphate + CoA (R00921, EC 2.3.1.8). Catalysed by phosphate acetyltransferase: LOCK919_1148.
Propanoyl-CoA <=> Enzyme N6-(S-propyldihydrolipoyl)lysine. Propanoyl-CoA + Enzyme N6-(dihydrolipoyl)lysine <=> CoA + Enzyme N6-(S-propyldihydrolipoyl)lysine (R10998, EC 2.3.1.168). Catalysed by 2-oxoisovalerate dehydrogenase E2 component (dihydrolipoyl transacylase): LOCK919_1618.
Fumarate <=> L-Aspartate. L-Aspartate <=> Fumarate + Ammonia (R00490, EC 4.3.1.1). Catalysed by aspartate ammonia-lyase: LOCK919_3121.
L-Glutamate <=> L-Glutamine. L-Glutamine + H2O <=> L-Glutamate + Ammonia (R00256, EC 3.5.1.2, 6.3.5.5). Catalysed by carbamoyl-phosphate synthase large subunit: LOCK919_1627; carbamoyl-phosphate synthase small subunit: LOCK919_1628; phosphoribosylformylglycinamidine synthase subunit PurQ / glutaminase: LOCK919_1925.
2-Oxoglutarate <=> L-Glutamate. 2 L-Glutamate + NADP+ <=> L-Glutamine + 2-Oxoglutarate + NADPH + H+ (R00114, EC 1.4.1.13). Catalysed by glutamate synthase (NADPH) large chain: LOCK919_2773; glutamate synthase (NADPH) small chain: LOCK919_2772.
(4R)-4-Hydroxy-2-oxoglutarate <=> L-erythro-4-Hydroxyglutamate. D-Aspartate + (4R)-4-Hydroxy-2-oxoglutarate <=> Oxaloacetate + L-erythro-4-Hydroxyglutamate (R05053, EC 2.6.1.21). Catalysed by D-alanine transaminase: LOCK919_0438.
Glyoxylate <=> Glycolate. Glycolate + Acceptor <=> Glyoxylate + Reduced acceptor (R00476, EC 1.1.99.14). Catalysed by glycolate dehydrogenase FAD-linked subunit: LOCK919_2546.
Glycolaldehyde <=> Glycolate. Glycolaldehyde + NAD+ + H2O <=> Glycolate + NADH + H+ (R01333, EC 1.2.1.21). Catalysed by lactaldehyde dehydrogenase / glycolaldehyde dehydrogenase: LOCK919_2650.
Pyridoxine <=> Pyridoxine phosphate. ATP + Pyridoxine <=> ADP + Pyridoxine phosphate (R01909, EC 2.7.1.35). Catalysed by pyridoxine kinase: LOCK919_0707.
L-Aspartate <=> D-Aspartate (R00491, EC 5.1.1.13). Catalysed by aspartate racemase: LOCK919_0240.
Methylglyoxal <=> Pyruvate. Methylglyoxal + NAD+ + H2O <=> Pyruvate + NADH + H+ (R00203, EC 1.2.1.22). Catalysed by lactaldehyde dehydrogenase / glycolaldehyde dehydrogenase: LOCK919_2650.
Pyruvate <=> Acetyl phosphate. Pyruvate + Orthophosphate + Oxygen <=> Acetyl phosphate + Hydrogen peroxide + CO2 (R00207, EC 1.2.3.3). Catalysed by pyruvate oxidase: LOCK919_0527, LOCK919_1955, LOCK919_2321.
Acetyl phosphate <=> Acetate. Acetyl phosphate + H2O <=> Acetate + Orthophosphate (R00317, EC 3.6.1.7). Catalysed by acylphosphatase: LOCK919_1848.
Pyruvate <=> Acetyl-CoA. Pyruvate + CoA + NAD+ <=> Acetyl-CoA + CO2 + NADH + H+ (R00209, EC 1.2.1.104). Catalysed by pyruvate dehydrogenase E1 component subunit alpha: LOCK919_1489; pyruvate dehydrogenase E1 component subunit beta: LOCK919_1490; dihydrolipoyl dehydrogenase: LOCK919_1492, LOCK919_1621; pyruvate dehydrogenase E2 component (dihydrolipoyllysine-residue acetyltransferase): LOCK919_1491.
Pyruvate <=> Acetyl-CoA. Acetyl-CoA + Formate <=> CoA + Pyruvate (R00212, EC 2.3.1.54). Catalysed by formate C-acetyltransferase: LOCK919_1583.
Pyruvate <=> (S)-Lactate. (S)-Lactate + NAD+ <=> Pyruvate + NADH + H+ (R00703, EC 1.1.1.27). Catalysed by L-lactate dehydrogenase: LOCK919_0725, LOCK919_2767, LOCK919_2827.
Pyruvate <=> (R)-Lactate. (R)-Lactate + NAD+ <=> Pyruvate + NADH + H+ (R00704, EC 1.1.1.28). Catalysed by D-lactate dehydrogenase: LOCK919_0151, LOCK919_2335.
Pyruvate <=> L-Cysteine. L-Cysteine + H2O <=> Hydrogen sulfide + Pyruvate + Ammonia (R00782, EC 4.4.1.13). Catalysed by cysteine-S-conjugate beta-lyase: LOCK919_0687; cysteine-S-conjugate beta-lyase: LOCK919_0322, LOCK919_1039.
L-Cystine <=> Thiocysteine. L-Cystine + H2O <=> Pyruvate + Ammonia + Thiocysteine (R02408, EC 4.4.1.13). Catalysed by cysteine-S-conjugate beta-lyase: LOCK919_0687; cysteine-S-conjugate beta-lyase: LOCK919_0322, LOCK919_1039.
Pyruvate <=> D-Alanine. D-Alanine + 2-Oxoglutarate <=> Pyruvate + D-Glutamate (R01148, EC 2.6.1.21). Catalysed by D-alanine transaminase: LOCK919_0438.
D-Alanine <=> D-Alanyl-D-alanine. ATP + 2 D-Alanine <=> ADP + Orthophosphate + D-Alanyl-D-alanine (R01150, EC 6.3.2.4). Catalysed by D-alanine-D-alanine ligase: LOCK919_0149.
D-Alanine <=> O-D-Alanyl-poly(ribitol phosphate). ATP + D-Alanine + Poly(ribitol phosphate) <=> AMP + Diphosphate + O-D-Alanyl-poly(ribitol phosphate) (R02718, EC 6.1.1.13). Catalysed by D-alanine--poly(phosphoribitol) ligase subunit 1: LOCK919_0895; D-alanine--poly(phosphoribitol) ligase subunit 2: LOCK919_0897.
Pyruvate <=> D-Alanine. D-Amino acid + Pyruvate <=> 2-Oxo acid + D-Alanine (R01344, EC 2.6.1.21). Catalysed by D-alanine transaminase: LOCK919_0438.
3-Sulfino-L-alanine <=> Sulfur dioxide. 3-Sulfino-L-alanine <=> L-Alanine + Sulfur dioxide (R00863, EC 4.1.1.12). Catalysed by aspartate 4-decarboxylase: LOCK919_3003.
L-Cysteine + [Enzyme]-cysteine <=> [Enzyme]-S-sulfanylcysteine. [Enzyme]-cysteine + L-Cysteine <=> [Enzyme]-S-sulfanylcysteine + L-Alanine (R07460, EC 2.8.1.7). Catalysed by cysteine desulfurase: LOCK919_1425, LOCK919_1471.
Phosphoenolpyruvate <=> Pyruvate. Nucleoside triphosphate + Pyruvate <=> NDP + Phosphoenolpyruvate (R02320, EC 2.7.1.40). Catalysed by pyruvate kinase: LOCK919_1539.
Oxaloacetate <=> Pyruvate. Oxaloacetate + 2 Sodium cation <=> Pyruvate + CO2 + 2 Sodium cation (R12212, EC 7.2.4.2). Catalysed by oxaloacetate decarboxylase (Na+ extruding) subunit alpha: LOCK919_2033; carboxybiotin decarboxylase: LOCK919_2040.
2-Oxoglutarate <=> Succinyl-CoA. 2-Oxoglutarate + CoA + NAD+ <=> Succinyl-CoA + CO2 + NADH + H+ (R08549, EC 1.2.1.105). Catalysed by dihydrolipoyl dehydrogenase: LOCK919_1492, LOCK919_1621.
D-Glutamate <=> D-Glutamine. D-Glutamine + H2O <=> D-Glutamate + Ammonia (R01579, EC 3.5.1.2). Catalysed by phosphoribosylformylglycinamidine synthase subunit PurQ / glutaminase: LOCK919_1925.
(S)-Malate <=> (S)-Lactate. (S)-Malate <=> (S)-Lactate + CO2 (R11074, EC 4.1.1.101). Catalysed by malolactic enzyme: LOCK919_0843.
2-Hydroxy-6-oxoocta-2,4,7-trienoate <=> 3-Vinylcatechol. 3-Vinylcatechol + Oxygen <=> 2-Hydroxy-6-oxoocta-2,4,7-trienoate (R05404, EC 1.13.11.2). Catalysed by catechol 2,3-dioxygenase: LOCK919_1330.
(S)-3-Hydroxyisobutyrate <=> (S)-Methylmalonate semialdehyde. (S)-3-Hydroxyisobutyrate + NAD+ <=> (S)-Methylmalonate semialdehyde + NADH + H+ (R05066, EC 1.1.1.31). Catalysed by 3-hydroxyisobutyrate dehydrogenase: LOCK919_0262.
(S)-Methylmalonate semialdehyde <=> Propanoyl-CoA. (S)-Methylmalonate semialdehyde + CoA + NAD+ <=> Propanoyl-CoA + CO2 + NADH + H+ (R00935, EC 1.2.1.27). Catalysed by malonate-semialdehyde dehydrogenase (acetylating) / methylmalonate-semialdehyde dehydrogenase: LOCK919_0244.
2-Methylpropanoyl-CoA <=> [Dihydrolipoyllysine-residue (2-methylpropanoyl)transferase] S-(2-methylpropanoyl)dihydrolipoyllysine. 2-Methylpropanoyl-CoA + Enzyme N6-(dihydrolipoyl)lysine <=> CoA + [Dihydrolipoyllysine-residue (2-methylpropanoyl)transferase] S-(2-methylpropanoyl)dihydrolipoyllysine (R02662, EC 2.3.1.168). Catalysed by 2-oxoisovalerate dehydrogenase E2 component (dihydrolipoyl transacylase): LOCK919_1618.
D-Phenylalanine <=> Phenylpyruvate. D-Phenylalanine + 2-Oxoglutarate <=> Phenylpyruvate + D-Glutamate (R01582, EC 2.6.1.21). Catalysed by D-alanine transaminase: LOCK919_0438.
2-Phenylacetamide <=> Phenylacetic acid. 2-Phenylacetamide + H2O <=> Phenylacetic acid + Ammonia (R02540, EC 3.5.1.4). Catalysed by amidase: LOCK919_2520.
Mandelonitrile <=> Prunasin. Prunasin + H2O <=> Mandelonitrile + D-Glucose (R02558, EC 3.2.1.21). Catalysed by beta-glucosidase: LOCK919_0800.
Prunasin <=> Amygdalin. Prunasin + D-Glucose <=> Amygdalin + H2O (R02985, EC 3.2.1.21). Catalysed by beta-glucosidase: LOCK919_0800.
Quercetin <=> Isoquercitrin. Isoquercitrin + H2O <=> Quercetin + beta-D-Glucose (R13065, EC 3.2.1.21). Catalysed by beta-glucosidase: LOCK919_0800.
Glycerone phosphate <=> 2-Deoxy-5-keto-D-gluconic acid 6-phosphate. 2-Deoxy-5-keto-D-gluconic acid 6-phosphate <=> 3-Oxopropanoate + Glycerone phosphate (R05378, EC 4.1.2.29). Catalysed by 6-phospho-5-dehydro-2-deoxy-D-gluconate aldolase: LOCK919_0251, LOCK919_3013.
2-Deoxy-5-keto-D-gluconic acid 6-phosphate <=> 2-Deoxy-5-keto-D-gluconic acid. 2-Deoxy-5-keto-D-gluconic acid + ATP <=> 2-Deoxy-5-keto-D-gluconic acid 6-phosphate + ADP (R05661, EC 2.7.1.92). Catalysed by 5-dehydro-2-deoxygluconokinase: LOCK919_0246.
GTP <=> Guanosine 3'-diphosphate 5'-triphosphate. ATP + GTP <=> AMP + Guanosine 3'-diphosphate 5'-triphosphate (R00429, EC 2.7.6.5). Catalysed by GTP diphosphokinase / guanosine-3',5'-bis(diphosphate) 3'-diphosphatase: LOCK919_1707; GTP pyrophosphokinase: LOCK919_1046.
Guanosine 3'-diphosphate 5'-triphosphate <=> Guanosine 3',5'-bis(diphosphate). Guanosine 3'-diphosphate 5'-triphosphate + H2O <=> Guanosine 3',5'-bis(diphosphate) + Orthophosphate (R03409, EC 3.6.1.11, 3.6.1.40). Catalysed by exopolyphosphatase / guanosine-5'-triphosphate,3'-diphosphate pyrophosphatase: LOCK919_2836, LOCK919_2838.
Guanosine 3',5'-bis(diphosphate) <=> GDP. Guanosine 3',5'-bis(diphosphate) + H2O <=> GDP + Diphosphate (R00336, EC 3.1.7.2). Catalysed by GTP diphosphokinase / guanosine-3',5'-bis(diphosphate) 3'-diphosphatase: LOCK919_1707.
GDP <=> GTP. GTP + Pyruvate <=> GDP + Phosphoenolpyruvate (R00430, EC 2.7.1.40). Catalysed by pyruvate kinase: LOCK919_1539.
Guanine <=> GMP. GMP + Diphosphate <=> Guanine + 5-Phospho-alpha-D-ribose 1-diphosphate (R01229, EC 2.4.2.22, 2.4.2.8). Catalysed by hypoxanthine phosphoribosyltransferase: LOCK919_2759; xanthine phosphoribosyltransferase: LOCK919_1273.
Xanthine <=> Xanthosine 5'-phosphate. Xanthosine 5'-phosphate + Diphosphate <=> Xanthine + 5-Phospho-alpha-D-ribose 1-diphosphate (R02142, EC 2.4.2.22, 2.4.2.8). Catalysed by hypoxanthine phosphoribosyltransferase: LOCK919_2759; xanthine phosphoribosyltransferase: LOCK919_1273.
Xanthosine <=> Xanthine. Xanthosine + Orthophosphate <=> Xanthine + alpha-D-Ribose 1-phosphate (R02297, EC 2.4.2.1). Catalysed by purine-nucleoside phosphorylase: LOCK919_0293.
GTP <=> dGTP. dGTP + Thioredoxin disulfide + H2O <=> GTP + Thioredoxin (R02020, EC 1.17.4.2). Catalysed by ribonucleoside-triphosphate reductase (thioredoxin): LOCK919_2525.
Deoxyguanosine <=> Guanine. Deoxyguanosine + Orthophosphate <=> Guanine + 2-Deoxy-D-ribose 1-phosphate (R01969, EC 2.4.2.1). Catalysed by purine-nucleoside phosphorylase: LOCK919_0293.
GTP <=> dGTP. GTP + Formate <=> dGTP + CO2 + H2O (R11633, EC 1.1.98.6). Catalysed by ribonucleoside-triphosphate reductase (formate): LOCK919_0137.
Dihydrofolate <=> Folate. Dihydrofolate + NAD+ <=> Folate + NADH + H+ (R02235, EC 1.5.1.3). Catalysed by dihydrofolate reductase: LOCK919_1562.
Folate <=> Tetrahydrofolate. Tetrahydrofolate + 2 NAD+ <=> Folate + 2 NADH + 2 H+ (R00937, EC 1.5.1.3). Catalysed by dihydrofolate reductase: LOCK919_1562.
Folinic acid <=> 5,10-Methenyltetrahydrofolate. ATP + Folinic acid + H+ <=> ADP + Orthophosphate + 5,10-Methenyltetrahydrofolate (R02301, EC 6.3.3.2). Catalysed by 5-formyltetrahydrofolate cyclo-ligase: LOCK919_0839.
Tetrahydrofolate <=> 10-Formyltetrahydrofolate. L-Methionyl-tRNA + 10-Formyltetrahydrofolate <=> Tetrahydrofolate + N-Formylmethionyl-tRNA (R03940, EC 2.1.2.9). Catalysed by methionyl-tRNA formyltransferase: LOCK919_1796.
Tetrahydrofolate <=> 5,10-Methenyltetrahydrofolate. 5'-Phosphoribosylglycinamide + 5,10-Methenyltetrahydrofolate + H2O <=> 5'-Phosphoribosyl-N-formylglycinamide + Tetrahydrofolate (R04326, EC 2.1.2.2). Catalysed by phosphoribosylglycinamide formyltransferase 1: LOCK919_1921.
Folate <=> Tetrahydrofolate. Tetrahydrofolate + 2 NADP+ <=> Folate + 2 NADPH + 2 H+ (R00940, EC 1.5.1.3). Catalysed by dihydrofolate reductase: LOCK919_1562.
Dihydrofolate <=> Folate. Dihydrofolate + NADP+ <=> Folate + NADPH + H+ (R02236, EC 1.5.1.3). Catalysed by dihydrofolate reductase: LOCK919_1562.
Adenosine <=> Adenine. Adenosine + Orthophosphate <=> Adenine + alpha-D-Ribose 1-phosphate (R01561, EC 2.4.2.1). Catalysed by purine-nucleoside phosphorylase: LOCK919_0293.
AMP <=> Adenine. AMP + Diphosphate <=> Adenine + 5-Phospho-alpha-D-ribose 1-diphosphate (R00190, EC 2.4.2.7). Catalysed by adenine phosphoribosyltransferase: LOCK919_1727.
ATP <=> dATP. dATP + Thioredoxin disulfide + H2O <=> ATP + Thioredoxin (R02014, EC 1.17.4.2). Catalysed by ribonucleoside-triphosphate reductase (thioredoxin): LOCK919_2525.
dATP <=> dADP. dATP + Pyruvate <=> dADP + Phosphoenolpyruvate (R01138, EC 2.7.1.40). Catalysed by pyruvate kinase: LOCK919_1539.
dADP <=> dAMP. ATP + dAMP <=> ADP + dADP (R01547, EC 2.7.4.3). Catalysed by adenylate kinase: LOCK919_2706.
Deoxyadenosine <=> Deoxyinosine. Deoxyadenosine + H2O <=> Deoxyinosine + Ammonia (R02556, EC 3.5.4.4). Catalysed by adenosine deaminase: LOCK919_2385.
